A KEGG organism pathway
Organism: Bacillus anthracis A0248 (Prokaryotes > Bacteria > Bacilli > Bacillus)
Genes are placed on KEGG's reference pathway by orthology. The organism may not use every step.

Reactions
  di-trans,poly-cis-Undecaprenyl diphosphate => di-trans,poly-cis-Undecaprenyl phosphate. di-trans,poly-cis-Undecaprenyl diphosphate + H2O <=> di-trans,poly-cis-Undecaprenyl phosphate + Orthophosphate (R05627, EC 3.6.1.27). Catalysed by undecaprenyl-diphosphatase: uppP (BAA_0333), BAA_0766, bacA2 (BAA_1470); undecaprenyl-diphosphatase: BAA_2564.
  D-Alanine + (DAG)1 (Glc)2 (GlcNAc)1 (Gro)2 (*)1 (P)2 => (Ala)1 (DAG)1 (Glc)2 (GlcNAc)1 (Gro)2 (*)1 (P)2. ATP + D-Alanine + G13185 <=> AMP + Diphosphate + G13186 (R12812, EC 6.1.1.13). Catalysed by D-alanine--poly(phosphoribitol) ligase subunit 1: dltA (BAA_1458); membrane protein involved in D-alanine export: dltB (BAA_1457); D-alanine transfer protein: dltD (BAA_1455), dltD2 (BAA_2908); D-alanine--poly(phosphoribitol) ligase subunit 2: dltC (BAA_1456).
  D-Alanine + (DAG)1 (Gal)2 (Glc)1 (Gro)2 (*)1 (P)2 => (Ala)1 (DAG)1 (Gal)2 (Glc)1 (Gro)2 (*)1 (P)2. ATP + D-Alanine + G13192 <=> AMP + Diphosphate + G13193 (R12904, EC 6.1.1.13). Catalysed by D-alanine--poly(phosphoribitol) ligase subunit 1: dltA; membrane protein involved in D-alanine export: dltB; D-alanine transfer protein: dltD, dltD2; D-alanine--poly(phosphoribitol) ligase subunit 2: dltC.
  UDP-N-acetyl-D-glucosamine + di-trans,poly-cis-Undecaprenyl phosphate => N-Acetyl-alpha-D-glucosaminyl-diphospho-ditrans,octacis-undecaprenol. UDP-N-acetyl-D-glucosamine + di-trans,poly-cis-Undecaprenyl phosphate <=> N-Acetyl-alpha-D-glucosaminyl-diphospho-ditrans,octacis-undecaprenol + UMP (R12859, EC 2.7.8.33). Catalysed by UDP-GlcNAc:undecaprenyl-phosphate/decaprenyl-phosphate GlcNAc-1-phosphate transferase: BAA_5463.
  N-Acetyl-alpha-D-glucosaminyl-diphospho-ditrans,octacis-undecaprenol + UDP-N-acetyl-D-mannosamine => N-Acetyl-beta-D-mannosaminyl-(1->4)-N-acetyl-alpha-D-glucosaminyl-diphospho-ditrans,octacis-undecaprenol. UDP-N-acetyl-D-mannosamine + N-Acetyl-alpha-D-glucosaminyl-diphospho-ditrans,octacis-undecaprenol <=> N-Acetyl-beta-D-mannosaminyl-(1->4)-N-acetyl-alpha-D-glucosaminyl-diphospho-ditrans,octacis-undecaprenol + UDP (R06129, EC 2.4.1.187). Catalysed by N-acetylglucosaminyldiphosphoundecaprenol N-acetyl-beta-D-mannosaminyltransferase: BAA_2928, BAA_5699.
  D-Alanine + alpha-Glycosylated WTA => (Ala)1 (Glc)1 (GlcNAc)1 (Gro)2 (ManNAc)1 (*)1 (P)2 (PP-Und)1. ATP + D-Alanine + alpha-Glycosylated WTA <=> AMP + Diphosphate + G13180 (R12863, EC 6.1.1.13). Catalysed by D-alanine--poly(phosphoribitol) ligase subunit 1: dltA; membrane protein involved in D-alanine export: dltB; D-alanine transfer protein: dltD, dltD2; D-alanine--poly(phosphoribitol) ligase subunit 2: dltC.
  D-Alanine + beta-Glycosylated WTA => (Ala)1 (Glc)1 (GlcNAc)1 (Gro)1 (ManNAc)1 (Rib-ol)2 (*)1 (P)3 (PP-Und)1. ATP + D-Alanine + beta-Glycosylated WTA <=> AMP + Diphosphate + G13171 (R12867, EC 6.1.1.13). Catalysed by D-alanine--poly(phosphoribitol) ligase subunit 1: dltA; membrane protein involved in D-alanine export: dltB; D-alanine transfer protein: dltD, dltD2; D-alanine--poly(phosphoribitol) ligase subunit 2: dltC.
  D-Alanine + alpha-O-GlcNAcylated WTA => (Ala)1 (GlcNAc)2 (Gro)2 (ManNAc)1 (Rib-ol)1 (*)1 (P)3 (PP-Und)1. ATP + D-Alanine + alpha-O-GlcNAcylated WTA <=> AMP + Diphosphate + G13175 (R12871, EC 6.1.1.13). Catalysed by D-alanine--poly(phosphoribitol) ligase subunit 1: dltA; membrane protein involved in D-alanine export: dltB; D-alanine transfer protein: dltD, dltD2; D-alanine--poly(phosphoribitol) ligase subunit 2: dltC.
  D-Alanine + beta-O-GlcNAcylated WTA => (Ala)1 (GlcNAc)2 (Gro)2 (ManNAc)1 (Rib-ol)1 (*)1 (P)3 (PP-Und)1. ATP + D-Alanine + beta-O-GlcNAcylated WTA <=> AMP + Diphosphate + G13177 (R12873, EC 6.1.1.13). Catalysed by D-alanine--poly(phosphoribitol) ligase subunit 1: dltA; membrane protein involved in D-alanine export: dltB; D-alanine transfer protein: dltD, dltD2; D-alanine--poly(phosphoribitol) ligase subunit 2: dltC.
  D-Alanine + (GlcNAc)2 (Gro)2 (ManNAc)1 (Rib-ol)1 (*)1 (P)3 (PP-Und)1 => (Ala)1 (GlcNAc)2 (Gro)2 (ManNAc)1 (Rib-ol)1 (*)1 (P)3 (PP-Und)1. ATP + D-Alanine + G13178 <=> AMP + Diphosphate + G13179 (R12875, EC 6.1.1.13). Catalysed by D-alanine--poly(phosphoribitol) ligase subunit 1: dltA; membrane protein involved in D-alanine export: dltB; D-alanine transfer protein: dltD, dltD2; D-alanine--poly(phosphoribitol) ligase subunit 2: dltC.
  UDP-D-glucose + 1,2-Diacyl-sn-glycerol => beta-Glc-DAG. UDP-D-glucose + 1,2-Diacyl-sn-glycerol <=> UDP + beta-Glc-DAG (R12898, EC 2.4.1.315). Catalysed by processive 1,2-diacylglycerol beta-glucosyltransferase: BAA_0572.
  UDP-D-glucose + beta-Glc-DAG => Glc2-DAG. UDP-D-glucose + beta-Glc-DAG <=> UDP + Glc2-DAG (R12899, EC 2.4.1.315). Catalysed by processive 1,2-diacylglycerol beta-glucosyltransferase: BAA_0572.
  Phosphatidylglycerol + Glc2-DAG => GroP-Glc2DAG. Phosphatidylglycerol + Glc2-DAG <=> 1,2-Diacyl-sn-glycerol + GroP-Glc2DAG (R12900, EC 2.7.8.20). Catalysed by lipoteichoic acid synthase: BAA_1504, BAA_3000, BAA_3920, BAA_5497.
  Phosphatidylglycerol + GroP-Glc2DAG => Polyglycerolphosphate lipoteichoic acid. n Phosphatidylglycerol + GroP-Glc2DAG <=> n 1,2-Diacyl-sn-glycerol + Polyglycerolphosphate lipoteichoic acid (R12901). Catalysed by lipoteichoic acid synthase: BAA_1504, BAA_3000, BAA_3920, BAA_5497.
  Phosphatidylglycerol + GroP-Gal-Glc-DAG => Polyglycerolphosphate lipoteichoic acid. n Phosphatidylglycerol + GroP-Gal-Glc-DAG <=> n 1,2-Diacyl-sn-glycerol + Polyglycerolphosphate lipoteichoic acid (R12813). Catalysed by lipoteichoic acid synthase: BAA_1504, BAA_3000, BAA_3920, BAA_5497.

Other genes on the map
  BAA_0688: transcription antiterminator, LytR family [K01005; EC 2.7.8.-]
  BAA_0892: transcription antiterminator, LytR family [K01005; EC 2.7.8.-]
  BAA_2041: transcription antiterminator, LytR family [K01005; EC 2.7.8.-]
  BAA_3675: transcription antiterminator, LytR family [K01005; EC 2.7.8.-]
  BAA_5460: transcription antiterminator, LytR family [K01005; EC 2.7.8.-]
  lytR (BAA_5533): transcription antiterminator LytR [K01005; EC 2.7.8.-]

The pathway described above: Teichoic acid biosynthesis - Bacillus anthracis A0248
KEGG pathway bai00552
Class: Metabolism > Glycan biosynthesis and metabolism
